Recon3D (draeger-lab/ModelPolisher): Cholesterol metabolism (part 1 of 2)
Organism: Homo sapiens
242 reactions and 37 genes.

1. Hydroxymethylglutaryl Coenzyme A Synthase (Ir), EC 4.1.3.5
   H2O + Acetyl Coenzyme A + Acetoacetyl Coenzyme A => H+ + CoA + Hydroxymethylglutaryl Coenzyme A  (cytosol)
   Genes: HMGCS1 or HMGCS1
   Evidence: PMID 1358203
   Note: NCD New assignment: EC-2.3.3.10 EC-4.1.3.5 (created 1961, deleted 2002).  Enzyme Commission Made irreversible to match KEGG data for S. aureus

2. (R)-Mevalonate:NADP+ Oxidoreductase (Coa Acylating), EC 1.1.1.34
   2 NADP+ + CoA + (R)-Mevalonate <=> 2 H+ + 2 NADPH + Hydroxymethylglutaryl Coenzyme A  (cytosol)
   Genes: HMGCR
   Evidence: PMID 10698924, 11108725, 12454262, 3745272, 3883347

3. Hydroxymethylglutaryl Coenzyme A Lyase, EC 4.1.3.4
   Hydroxymethylglutaryl Coenzyme A => Acetyl Coenzyme A + Acetoacetate  (peroxisome)
   Genes: HMGCL
   Evidence: PMID 11111079
   Note: TV NJ added peroxisomal version - see Olivier Biochimica et Biophysica Act 1529 (2000) 89-102

4. Acetyl Coenzyme A C-Acetyltransferase, EC 2.3.1.9
   2 Acetyl Coenzyme A => CoA + Acetoacetyl Coenzyme A  (peroxisome)
   Genes: KRT17
   Evidence: PMID 11108725
   Note: NCD NJ - added peroxisomal version

5. (S)-3-Hydroxy-3-Methylglutaryl Coenzyme A Acetoacetyl Coenzyme A-Lyase (Coa-Acetylating) Synthesis And Degradation of Ketone Bodies Valine, Leucine And Isoleucine Degradation, EC 2.3.3.10
   H+ + CoA + Hydroxymethylglutaryl Coenzyme A <=> Acetyl Coenzyme A + Acetoacetyl Coenzyme A + H2O  (peroxisome)
   Genes: HMGCS1
   Evidence: PMID 11087424, 11108725, 1358203, 7893153

6. Cholesterol Monooxygenase, EC 1.14.15.6
   Oxygen + H+ + NADPH + Cholesterol => H2O + NADP+ + 20-Hydroxycholesterol  (mitochondrion)
   Evidence: PMID 1525048
   Note: Acting on paired donors with incorporation of molecular oxygen With a reduced iron-sulfur protein as one donor, and incorporation of one atom of oxygen

7. Squalene Synthase, EC 2.5.1.21
   H+ + NADPH + 2 Farnesyl Diphosphate => NADP+ + 2 Diphosphate + Squalene  (endoplasmic reticulum)
   Genes: FDFT1
   Evidence: PMID 1318747
   Note: This is a lumped reaction: Rxn 1: 2 frdp -> 2 ppi + presqualene diphosphate Rxn 2: presqualene diphosphate + NADPH -> squalene + NADP NCD ER version - NJ

8. Squalene Epoxidase, Endoplasmic Reticular (NADP), EC 1.14.99.7
   Oxygen + H+ + NADPH + Squalene => H2O + NADP+ + Squalene 2,3-Epoxide  (endoplasmic reticulum)
   Genes: SQLE
   Evidence: PMID 1964954

9. Lanosterol Synthase, EC 5.4.99.7
   Squalene 2,3-Epoxide => Lanosterol  (endoplasmic reticulum)
   Genes: LSS
   Evidence: PMID 17925399, 17925400, 18830876, 18830877
   Note: NCD ER version - NJ

10. Lanosterol, NADPH:Oxygen Oxidoreductase (14-Methyl Cleaving), EC 1.14.13.70
   3 Oxygen + 2 H+ + 3 NADPH + Lanosterol => 4 H2O + 3 NADP+ + 4,4-Dimethyl-5Alpha-Cholesta-8,14,24-Trien-3Beta-Ol + Formate  (endoplasmic reticulum)
   Genes: CYP51A1
   Evidence: PMID 11969204, 7946524

11. C-14 Sterol Reductase, EC 1.3.1.70
   H+ + NADPH + 4,4-Dimethyl-5Alpha-Cholesta-8,14,24-Trien-3Beta-Ol => NADP+ + 14-Demethyllanosterol  (endoplasmic reticulum)
   Genes: TM7SF2
   Evidence: PMID 16784888
   Note: NCD ER version NJ

12. C-4 Sterol Methyl Oxidase (4, 4-Dimethylzymosterol), EC 4.2.1.17
   3 Oxygen + 3 H+ + 3 NADPH + 14-Demethyllanosterol => 4 H2O + 3 NADP+ + 4Alpha-Methylzymosterol-4-Carboxylate  (endoplasmic reticulum)
   Genes: MSMO1
   Note: EC 1.-.-.- NCD ER version NJ

13. C-3 Sterol Dehydrogenase (4-Methylzymosterol)
   NADP+ + 4Alpha-Methylzymosterol-4-Carboxylate => H+ + NADPH + CO2 + 3-Keto-4-Methylzymosterol  (endoplasmic reticulum)
   Genes: NSDHL
   Evidence: PMID 10710235, 14506130
   Note: NCD ER version NJ

14. C-4 Methyl Sterol Oxidase
   Oxygen + NADP+ + 3-Keto-4-Methylzymosterol => H+ + NADPH + CO2 + Zymosterol Intermediate 2  (endoplasmic reticulum)
   Genes: NSDHL
   Note: double check rxn specifics - see lit ref: Marijanovic,  Molecular Endocrinology 2003 17:1715-1725 ER version NJ

15. C-3 Sterol Keto Reductase (Zymosterol), EC 4.2.1.17
   H+ + NADPH + Zymosterol Intermediate 2 => NADP+ + Zymosterol  (endoplasmic reticulum)
   Genes: HSD17B4
   Evidence: PMID 12829805

16. 24-Dehydrocholesterol Reductase [Precursor]
   Zymosterol + FADH2 => FAD + Cholesta-8(9)-En-3Beta-Ol  (endoplasmic reticulum)
   Genes: DHCR24
   Evidence: PMID 17984220, 19520779, 19520780
   Note: lanosterol -> cholesterol pathway FAD known to be cofactor, other details missing NJ

17. 3-Beta-Hydroxysteroid-Delta (8), Delta (7)-Isomerase, EC 5.3.3.5
   Cholesta-8(9)-En-3Beta-Ol => 5Alpha-Cholest-7-En-3Beta-Ol  (endoplasmic reticulum)
   Genes: EBP
   Evidence: PMID 10391219
   Note: involved in lanosterol -> cholesterol pathway NJ

18. Lathosterol Oxidase, EC 1.14.21.6
   Oxygen + H+ + NADPH + 5Alpha-Cholest-7-En-3Beta-Ol => Cholesta-5,7-Dien-3Beta-Ol + 2 H2O + NADP+  (endoplasmic reticulum)
   Genes: SC5D or CYP7A1
   Evidence: PMID 10344195
   Note: lanosterol -> cholesterol pathway NJ

19. 7-Dehydrocholesterol Reductase, EC 1.3.1.21
   Cholesta-5,7-Dien-3Beta-Ol + H+ + NADPH => NADP+ + Cholesterol  (endoplasmic reticulum)
   Genes: DHCR7
   Evidence: PMID 15670717
   Note: lanosterol -> cholesterol pathway see paper refs Moebius et al PNAS 95:1899-1902 - check/re-check lit for more specific details (NADPH known to be cofactor - also NADH?, possibly rev?) NJ

20. Acyl Coenzyme A:Cholesterol O-Acyltransferase, EC 2.3.1.26
   Cholesterol + Lauroyl Coenzyme A => CoA + Cholest-5-En-3Beta-Yl Dodecanoate  (endoplasmic reticulum)
   Genes: SOAT1 or SOAT2

21. Steryl-Ester Acylhydrolase, EC 3.1.1.13
   H2O + Cholest-5-En-3Beta-Yl Dodecanoate => H+ + Cholesterol + Dodecanoic Acid  (endoplasmic reticulum)
   Genes: LIPA or CEL

22. Acyl Coenzyme A:Cholesterol O-Acyltransferase, EC 2.3.1.26
   Cholesterol + Tridecanoyl Coenzyme A => CoA + Cholesterol-Ester-Tridec  (endoplasmic reticulum)
   Genes: SOAT1 or SOAT2

23. Steryl-Ester Acylhydrolase, EC 3.1.1.13
   H2O + Cholesterol-Ester-Tridec => H+ + Cholesterol + Tridecanoic Acid  (endoplasmic reticulum)
   Genes: LIPA or CEL

24. Acyl Coenzyme A:Cholesterol O-Acyltransferase, EC 2.3.1.26
   Cholesterol + Myristoyl Coenzyme A => CoA + Cholest-5-En-3Beta-Yl Tetradecanoate  (endoplasmic reticulum)
   Genes: SOAT1 or SOAT2

25. Steryl-Ester Acylhydrolase, EC 3.1.1.13
   H2O + Cholest-5-En-3Beta-Yl Tetradecanoate => H+ + Cholesterol + Tetradecanoic Acid  (endoplasmic reticulum)
   Genes: LIPA or CEL

26. Acyl Coenzyme A:Cholesterol O-Acyltransferase, EC 2.3.1.26
   Cholesterol + 9E-Tetradecenoyl Coenzyme A => CoA + Cholest-5-En-3B-Yl (9Z-Tetradecenoate)  (endoplasmic reticulum)
   Genes: SOAT1 or SOAT2

27. Steryl-Ester Acylhydrolase, EC 3.1.1.13
   H2O + Cholest-5-En-3B-Yl (9Z-Tetradecenoate) => H+ + Cholesterol + 9E-Tetradecenoic Acid (N-C14:1)  (endoplasmic reticulum)
   Genes: LIPA or CEL

28. Acyl Coenzyme A:Cholesterol O-Acyltransferase, EC 2.3.1.26
   Cholesterol + Cis-Myrist-7-Enoyl Coenzyme A => CoA + Cholesterol-Ester-7-Tetrade  (endoplasmic reticulum)
   Genes: SOAT1 or SOAT2

29. Steryl-Ester Acylhydrolase, EC 3.1.1.13
   H2O + Cholesterol-Ester-7-Tetrade => H+ + Cholesterol + 7Z-Tetradecenoic Acid  (endoplasmic reticulum)
   Genes: LIPA or CEL

30. Acyl Coenzyme A:Cholesterol O-Acyltransferase, EC 2.3.1.26
   Cholesterol + 5Z-Tetradecenoyl Coenzyme A => CoA + Cholesterol-Ester-5-Tetra  (endoplasmic reticulum)
   Genes: SOAT1 or SOAT2

31. Steryl-Ester Acylhydrolase, EC 3.1.1.13
   H2O + Cholesterol-Ester-5-Tetra => H+ + Cholesterol + 5Z-Tetradecenoic Acid  (endoplasmic reticulum)
   Genes: LIPA or CEL

32. Acyl Coenzyme A:Cholesterol O-Acyltransferase, EC 2.3.1.26
   Cholesterol + Pentadecanoyl Coenzyme A => CoA + Cholest-5-En-3B-Yl (Pentadecanoate)  (endoplasmic reticulum)
   Genes: SOAT1 or SOAT2

33. Steryl-Ester Acylhydrolase, EC 3.1.1.13
   H2O + Cholest-5-En-3B-Yl (Pentadecanoate) => H+ + Cholesterol + Pentadecanoic Acid  (endoplasmic reticulum)
   Genes: LIPA or CEL

34. Acyl Coenzyme A:Cholesterol O-Acyltransferase, EC 2.3.1.26
   Cholesterol + 7Z-Hexadecenoyl Coenzyme A => CoA + Cholesterol-Ester-7-Hexa  (endoplasmic reticulum)
   Genes: SOAT1 or SOAT2

35. Steryl-Ester Acylhydrolase, EC 3.1.1.13
   H2O + Cholesterol-Ester-7-Hexa => H+ + Cholesterol + 7Z-Hexadecenoic Acid  (endoplasmic reticulum)
   Genes: LIPA or CEL

36. Acyl Coenzyme A:Cholesterol O-Acyltransferase, EC 2.3.1.26
   Cholesterol + Heptadecanoyl Coenzyme A => CoA + Cholest-5-En-3B-Yl (Heptadecanoate)  (endoplasmic reticulum)
   Genes: SOAT1 or SOAT2

37. Steryl-Ester Acylhydrolase, EC 3.1.1.13
   H2O + Cholest-5-En-3B-Yl (Heptadecanoate) => H+ + Cholesterol + Margaric Acid  (endoplasmic reticulum)
   Genes: LIPA or CEL

38. Acyl Coenzyme A:Cholesterol O-Acyltransferase, EC 2.3.1.26
   Cholesterol + 10Z-Heptadecenoyl Coenzyme A => CoA + Cholest-5-En-3B-Yl (9Z-Heptadecenoate)  (endoplasmic reticulum)
   Genes: SOAT1 or SOAT2

39. Steryl-Ester Acylhydrolase, EC 3.1.1.13
   H2O + Cholest-5-En-3B-Yl (9Z-Heptadecenoate) => H+ + Cholesterol + 10Z-Heptadecenoic Acid  (endoplasmic reticulum)
   Genes: LIPA or CEL

40. Acyl Coenzyme A:Cholesterol O-Acyltransferase, EC 2.3.1.26
   Cholesterol + 9Z-Heptadecenoyl Coenzyme A => CoA + Cholesterol-Ester-9-Heptade  (endoplasmic reticulum)
   Genes: SOAT1 or SOAT2

41. Steryl-Ester Acylhydrolase, EC 3.1.1.13
   H2O + Cholesterol-Ester-9-Heptade => H+ + Cholesterol + 9Z-Heptadecenoic Acid  (endoplasmic reticulum)
   Genes: LIPA or CEL

42. Acyl Coenzyme A:Cholesterol O-Acyltransferase, EC 2.3.1.26
   Cholesterol + 13Z-Octadecenoyl Coenzyme A => CoA + Cholesterol-Ester-13-Octade  (endoplasmic reticulum)
   Genes: SOAT1 or SOAT2

43. Steryl-Ester Acylhydrolase, EC 3.1.1.13
   H2O + Cholesterol-Ester-13-Octade => H+ + Cholesterol + 13Z-Octadecenoic Acid  (endoplasmic reticulum)
   Genes: LIPA or CEL

44. Acyl Coenzyme A:Cholesterol O-Acyltransferase, EC 2.3.1.26
   Cholesterol + 11Z-Octadecenoyl Coenzyme A => CoA + Cholesterol-Ester-Cis-Vac  (endoplasmic reticulum)
   Genes: SOAT1 or SOAT2

45. Steryl-Ester Acylhydrolase, EC 3.1.1.13
   H2O + Cholesterol-Ester-Cis-Vac => H+ + Cholesterol + Vaccenic Acid  (endoplasmic reticulum)
   Genes: LIPA or CEL

46. Acyl Coenzyme A:Cholesterol O-Acyltransferase, EC 2.3.1.26
   Cholesterol + 9E-Octadecenoic Acid => CoA + Cholesterol-Ester-9-Octa  (endoplasmic reticulum)
   Genes: SOAT1 or SOAT2

47. Steryl-Ester Acylhydrolase, EC 3.1.1.13
   H2O + Cholesterol-Ester-9-Octa => H+ + Cholesterol + (9E)-Octadecenoic Acid  (endoplasmic reticulum)
   Genes: LIPA or CEL

48. Acyl Coenzyme A:Cholesterol O-Acyltransferase, EC 2.3.1.26
   Cholesterol + (6Z,9Z)-Octadecadienoyl Coenzyme A => CoA + Cholesterol-Ester-6,9-Octa  (endoplasmic reticulum)
   Genes: SOAT1 or SOAT2

49. Steryl-Ester Acylhydrolase, EC 3.1.1.13
   H2O + Cholesterol-Ester-6,9-Octa => H+ + Cholesterol + Linoelaidic Acid (All Trans C18:2)  (endoplasmic reticulum)
   Genes: LIPA or CEL

50. Acyl Coenzyme A:Cholesterol O-Acyltransferase, EC 2.3.1.26
   Cholesterol + Nonadecanoyl Coenzyme A => CoA + Cholest-5-En-3Beta-Yl Nonadecanoate  (endoplasmic reticulum)
   Genes: SOAT1 or SOAT2

51. Steryl-Ester Acylhydrolase, EC 3.1.1.13
   H2O + Cholest-5-En-3Beta-Yl Nonadecanoate => H+ + Cholesterol + Nonadecanoic Acid  (endoplasmic reticulum)
   Genes: LIPA or CEL

52. Acyl Coenzyme A:Cholesterol O-Acyltransferase, EC 2.3.1.26
   Cholesterol + Arachidoyl Coenzyme A => CoA + Cholest-5-En-3Beta-Yl Eicosanoate  (endoplasmic reticulum)
   Genes: SOAT1 or SOAT2

53. Steryl-Ester Acylhydrolase, EC 3.1.1.13
   H2O + Cholest-5-En-3Beta-Yl Eicosanoate => H+ + Cholesterol + Arachidic Acid  (endoplasmic reticulum)
   Genes: LIPA or CEL

54. Acyl Coenzyme A:Cholesterol O-Acyltransferase, EC 2.3.1.26
   Cholesterol + 13Z-Eicosenoyl Coenzyme A => CoA + Cholesterol-Ester-13-Eicose  (endoplasmic reticulum)
   Genes: SOAT1 or SOAT2

55. Steryl-Ester Acylhydrolase, EC 3.1.1.13
   H2O + Cholesterol-Ester-13-Eicose => H+ + Cholesterol + 13Z-Eicosenoic Acid  (endoplasmic reticulum)
   Genes: LIPA or CEL

56. Acyl Coenzyme A:Cholesterol O-Acyltransferase, EC 2.3.1.26
   Cholesterol + 11Z-Eicosenoyl Coenzyme A => CoA + Cholest-5-En-3Beta-Yl (11Z-Eicosenoate)  (endoplasmic reticulum)
   Genes: SOAT1 or SOAT2

57. Steryl-Ester Acylhydrolase, EC 3.1.1.13
   H2O + Cholest-5-En-3Beta-Yl (11Z-Eicosenoate) => H+ + Cholesterol + 11-Cis-Eicosenoate  (endoplasmic reticulum)
   Genes: LIPA or CEL

58. Acyl Coenzyme A:Cholesterol O-Acyltransferase, EC 2.3.1.26
   Cholesterol + 9Z-Eicosenoyl Coenzyme A => CoA + Cholesterol-Ester-9-Eicose  (endoplasmic reticulum)
   Genes: SOAT1 or SOAT2

59. Steryl-Ester Acylhydrolase, EC 3.1.1.13
   H2O + Cholesterol-Ester-9-Eicose => H+ + Cholesterol + 9Z-Eicosenoic Acid  (endoplasmic reticulum)
   Genes: LIPA or CEL

60. Acyl Coenzyme A:Cholesterol O-Acyltransferase, EC 2.3.1.26
   Cholesterol + 8Z,11Z-Eicosadienoyl Coenzyme A => CoA + Cholesterol-Ester-8,11-Eico  (endoplasmic reticulum)
   Genes: SOAT1 or SOAT2

61. Steryl-Ester Acylhydrolase, EC 3.1.1.13
   H2O + Cholesterol-Ester-8,11-Eico => H+ + Cholesterol + 8Z,11Z-Eicosadienoic Acid  (endoplasmic reticulum)
   Genes: LIPA or CEL

62. Acyl Coenzyme A:Cholesterol O-Acyltransferase, EC 2.3.1.26
   Cholesterol + 5Z,8Z,11Z-Eicosatrienoyl Coenzyme A => CoA + Cholesterol-Ester-5,8,11-Eico  (endoplasmic reticulum)
   Genes: SOAT1 or SOAT2

63. Steryl-Ester Acylhydrolase, EC 3.1.1.13
   H2O + Cholesterol-Ester-5,8,11-Eico => Cholesterol + 5Z,8Z,11Z-Eicosatrienoic Acid  (endoplasmic reticulum)
   Genes: LIPA or CEL

64. Acyl Coenzyme A:Cholesterol O-Acyltransferase, EC 2.3.1.26
   Cholesterol + Heneicosanoyl Coenzyme A => CoA + Cholesterol-Ester-Heneico  (endoplasmic reticulum)
   Genes: SOAT1 or SOAT2

65. Steryl-Ester Acylhydrolase, EC 3.1.1.13
   H2O + Cholesterol-Ester-Heneico => H+ + Cholesterol + Heneicosanoic Acid  (endoplasmic reticulum)
   Genes: LIPA or CEL

66. Acyl Coenzyme A:Cholesterol O-Acyltransferase, EC 2.3.1.26
   Cholesterol + Docosanoyl Coenzyme A => CoA + Cholest-5-En-3Beta-Yl Docosanoate  (endoplasmic reticulum)
   Genes: SOAT1 or SOAT2

67. Steryl-Ester Acylhydrolase, EC 3.1.1.13
   H2O + Cholest-5-En-3Beta-Yl Docosanoate => H+ + Cholesterol + Docosanoic Acid  (endoplasmic reticulum)
   Genes: LIPA or CEL

68. Acyl Coenzyme A:Cholesterol O-Acyltransferase, EC 2.3.1.26
   Cholesterol + Docosenoyl Coenzyme A => CoA + Cholest-5-En-3B-Yl (13Z-Docosenoate)  (endoplasmic reticulum)
   Genes: SOAT1 or SOAT2

69. Steryl-Ester Acylhydrolase, EC 3.1.1.13
   H2O + Cholest-5-En-3B-Yl (13Z-Docosenoate) => H+ + Cholesterol + 13-Docosenoate  (endoplasmic reticulum)
   Genes: LIPA or CEL

70. Acyl Coenzyme A:Cholesterol O-Acyltransferase, EC 2.3.1.26
   Cholesterol + 11Z-Docosenoyl Coenzyme A => CoA + Cholesterol-Ester-11-Docose  (endoplasmic reticulum)
   Genes: SOAT1 or SOAT2

71. Steryl-Ester Acylhydrolase, EC 3.1.1.13
   H2O + Cholesterol-Ester-11-Docose => H+ + Cholesterol + 11Z-Docosenoic Acid  (endoplasmic reticulum)
   Genes: LIPA or CEL

72. Acyl Coenzyme A:Cholesterol O-Acyltransferase, EC 2.3.1.26
   Cholesterol + Tricosanoyl Coenzyme A => CoA + Cholesterol-Ester-Trico  (endoplasmic reticulum)
   Genes: SOAT1 or SOAT2

73. Steryl-Ester Acylhydrolase, EC 3.1.1.13
   H2O + Cholesterol-Ester-Trico => H+ + Cholesterol + Tricosanoic Acid  (endoplasmic reticulum)
   Genes: LIPA or CEL

74. Acyl Coenzyme A:Cholesterol O-Acyltransferase, EC 2.3.1.26
   Cholesterol + Tetracosanoyl Coenzyme A => CoA + Cholesterol-Ester-Tetraco  (endoplasmic reticulum)
   Genes: SOAT1 or SOAT2

75. Steryl-Ester Acylhydrolase, EC 3.1.1.13
   H2O + Cholesterol-Ester-Tetraco => H+ + Cholesterol + Lignocerate  (endoplasmic reticulum)
   Genes: LIPA or CEL

76. Acyl Coenzyme A:Cholesterol O-Acyltransferase, EC 2.3.1.26
   Cholesterol + Cis-15-Tetracosenoyl Coenzyme A => CoA + Cholest-5-En-3Beta-Yl (15Z-Tetracosenoate)  (endoplasmic reticulum)
   Genes: SOAT1 or SOAT2

77. Steryl-Ester Acylhydrolase, EC 3.1.1.13
   H2O + Cholest-5-En-3Beta-Yl (15Z-Tetracosenoate) => H+ + Cholesterol + Nervonic Acid  (endoplasmic reticulum)
   Genes: LIPA or CEL

78. Acyl Coenzyme A:Cholesterol O-Acyltransferase, EC 2.3.1.26
   Cholesterol + Hexacosanoyl Coenzyme A => CoA + Cholesterol-Ester-Hexacosa  (endoplasmic reticulum)
   Genes: SOAT1 or SOAT2

79. Steryl-Ester Acylhydrolase, EC 3.1.1.13
   H2O + Cholesterol-Ester-Hexacosa => H+ + Cholesterol + Cerotic Acid  (endoplasmic reticulum)
   Genes: LIPA or CEL

80. Acyl Coenzyme A:Cholesterol O-Acyltransferase, EC 2.3.1.26
   Cholesterol + 17Z-Hexacosenoyl Coenzyme A => CoA + Cholesterol-Ester-Hexecose  (endoplasmic reticulum)
   Genes: SOAT1 or SOAT2

81. Steryl-Ester Acylhydrolase, EC 3.1.1.13
   H2O + Cholesterol-Ester-Hexecose => H+ + Cholesterol + 17Z-Hexacosenoic Acid  (endoplasmic reticulum)
   Genes: LIPA or CEL

82. Acyl Coenzyme A:Cholesterol O-Acyltransferase, EC 2.3.1.26
   Cholesterol + Stearidonoyl Coenzyme A => CoA + Cholesterol-Ester-6,9,12,15-Octa  (endoplasmic reticulum)
   Genes: SOAT1 or SOAT2

83. Steryl-Ester Acylhydrolase, EC 3.1.1.13
   H2O + Cholesterol-Ester-6,9,12,15-Octa => H+ + Cholesterol + Stearidonic Acid C18:4, N-3  (endoplasmic reticulum)
   Genes: LIPA or CEL

84. Acyl Coenzyme A:Cholesterol O-Acyltransferase, EC 2.3.1.26
   Cholesterol + (8Z,11Z,14Z,17Z)-Eicosatetraenoyl Coenzyme A => CoA + Cholesterol-Ester-8,11,14,17-Eico  (endoplasmic reticulum)
   Genes: SOAT1 or SOAT2

85. Steryl-Ester Acylhydrolase, EC 3.1.1.13
   H2O + Cholesterol-Ester-8,11,14,17-Eico => H+ + Cholesterol + Omega-3-Arachidonic Acid  (endoplasmic reticulum)
   Genes: LIPA or CEL

86. Acyl Coenzyme A:Cholesterol O-Acyltransferase, EC 2.3.1.26
   Cholesterol + Eicosa-5,8,11,14,17-All-Cis-Pentaenoyl Coenzyme A => CoA + Cholest-5-En-3Beta-Yl (5Z,8Z,11Z,14Z,17Z-Eicosapentaenoate)  (endoplasmic reticulum)
   Genes: SOAT1 or SOAT2

87. Steryl-Ester Acylhydrolase, EC 3.1.1.13
   H2O + Cholest-5-En-3Beta-Yl (5Z,8Z,11Z,14Z,17Z-Eicosapentaenoate) => H+ + Cholesterol + Timnodonic Acid C20:5, N-3  (endoplasmic reticulum)
   Genes: LIPA or CEL

88. Acyl Coenzyme A:Cholesterol O-Acyltransferase, EC 2.3.1.26
   Cholesterol + Docosa-7,10,13,16,19-All-Cis-Pentaenoyl Coenzyme A => CoA + Cholest-5-En-3Beta-Yl (7Z,10Z,13Z,16Z,19Z-Docosapentaenoate)  (endoplasmic reticulum)
   Genes: SOAT1 or SOAT2

89. Steryl-Ester Acylhydrolase, EC 3.1.1.13
   H2O + Cholest-5-En-3Beta-Yl (7Z,10Z,13Z,16Z,19Z-Docosapentaenoate) => H+ + Cholesterol + Docosapentaenoic Acid  (endoplasmic reticulum)
   Genes: LIPA or CEL

90. Acyl Coenzyme A:Cholesterol O-Acyltransferase, EC 2.3.1.26
   Cholesterol + (9Z,12Z,15Z,18Z,21Z)-Tetracosapentaenoyl Coenzyme A => CoA + Cholesterol-Ester-9,12,15,18,21-Tetra  (endoplasmic reticulum)
   Genes: SOAT1 or SOAT2

91. Steryl-Ester Acylhydrolase, EC 3.1.1.13
   H2O + Cholesterol-Ester-9,12,15,18,21-Tetra => H+ + Cholesterol + 9Z,12Z,15Z,18Z,21Z-Tetracosapentaenoic Acid  (endoplasmic reticulum)
   Genes: LIPA or CEL

92. Acyl Coenzyme A:Cholesterol O-Acyltransferase, EC 2.3.1.26
   Cholesterol + Tetracosa-6,9,12,15,18,21-All-Cis-Hexaenoyl Coenzyme A => CoA + Cholesterol-Ester-6,9,12,15,18,21-Tetra  (endoplasmic reticulum)
   Genes: SOAT1 or SOAT2

93. Steryl-Ester Acylhydrolase, EC 3.1.1.13
   H2O + Cholesterol-Ester-6,9,12,15,18,21-Tetra => H+ + Cholesterol + 6Z,9Z,12Z,15Z,18Z,21Z-Tetracosahexaenoic Acid  (endoplasmic reticulum)
   Genes: LIPA or CEL

94. Acyl Coenzyme A:Cholesterol O-Acyltransferase, EC 2.3.1.26
   Cholesterol + Cervonyl Coenzyme A => CoA + Cholest-5-En-3Beta-Yl (4Z,7Z,10Z,13Z,16Z,19Z-Docosahexaenoate)  (endoplasmic reticulum)
   Genes: SOAT1 or SOAT2

95. Steryl-Ester Acylhydrolase, EC 3.1.1.13
   H2O + Cholest-5-En-3Beta-Yl (4Z,7Z,10Z,13Z,16Z,19Z-Docosahexaenoate) => H+ + Cholesterol + Cervonic Acid, C22:6 N-3  (endoplasmic reticulum)
   Genes: LIPA or CEL

96. Acyl Coenzyme A:Cholesterol O-Acyltransferase, EC 2.3.1.26
   Cholesterol + 11Z,14Z,17Z-Eicosatrienoyl Coenzyme A => CoA + Cholesterol-Ester-11,14,17-Eico  (endoplasmic reticulum)
   Genes: SOAT1 or SOAT2

97. Steryl-Ester Acylhydrolase, EC 3.1.1.13
   H2O + Cholesterol-Ester-11,14,17-Eico => H+ + Cholesterol + 11Z,14Z,17Z-Eicosatrienoic Acid  (endoplasmic reticulum)
   Genes: LIPA or CEL

98. Acyl Coenzyme A:Cholesterol O-Acyltransferase, EC 2.3.1.26
   Cholesterol + 13Z,16Z,19Z-Docosatrienoyl Coenzyme A => CoA + Cholesterol-Ester-13,16,19-Doco  (endoplasmic reticulum)
   Genes: SOAT1 or SOAT2

99. Steryl-Ester Acylhydrolase, EC 3.1.1.13
   H2O + Cholesterol-Ester-13,16,19-Doco => H+ + Cholesterol + 13Z,16Z,19Z-Docosatrienoic Acid  (endoplasmic reticulum)
   Genes: LIPA or CEL

100. Acyl Coenzyme A:Cholesterol O-Acyltransferase, EC 2.3.1.26
   Cholesterol + Dihomo-Gamma-Linolenyl Coenzyme A => CoA + Cholest-5-En-3Beta-Yl (8Z,11Z,14Z-Eicosatrienoate)  (endoplasmic reticulum)
   Genes: SOAT1 or SOAT2

101. Steryl-Ester Acylhydrolase, EC 3.1.1.13
   H2O + Cholest-5-En-3Beta-Yl (8Z,11Z,14Z-Eicosatrienoate) => H+ + Cholesterol + Dihomo-Gamma-Linolenate  (endoplasmic reticulum)
   Genes: LIPA or CEL

102. Acyl Coenzyme A:Cholesterol O-Acyltransferase, EC 2.3.1.26
   Cholesterol + Adrenoyl Coenzyme A => CoA + Cholest-5-En-3Beta-Yl (7Z,10Z,13Z,16Z-Docosatetraenoate)  (endoplasmic reticulum)
   Genes: SOAT1 or SOAT2

103. Steryl-Ester Acylhydrolase, EC 3.1.1.13
   H2O + Cholest-5-En-3Beta-Yl (7Z,10Z,13Z,16Z-Docosatetraenoate) => H+ + Cholesterol + Adrenic Acid  (endoplasmic reticulum)
   Genes: LIPA or CEL

104. Acyl Coenzyme A:Cholesterol O-Acyltransferase, EC 2.3.1.26
   Cholesterol + (9Z,12Z,15Z,18Z)-Tetracosatetraenoyl Coenzyme A => CoA + Cholesterol-Ester-9,12,15,18-Tetraco  (endoplasmic reticulum)
   Genes: SOAT1 or SOAT2

105. Steryl-Ester Acylhydrolase, EC 3.1.1.13
   H2O + Cholesterol-Ester-9,12,15,18-Tetraco => H+ + Cholesterol + 9Z,12Z,15Z,18Z-Tetracosatetraenoic Acid  (endoplasmic reticulum)
   Genes: LIPA or CEL

106. Acyl Coenzyme A:Cholesterol O-Acyltransferase, EC 2.3.1.26
   Cholesterol + Tetracosa-6,9,12,15,18-All-Cis-Pentaenoyl Coenzyme A => CoA + Cholesterol-Ester-6,9,12,15,18-Tetraco  (endoplasmic reticulum)
   Genes: SOAT1 or SOAT2

107. Steryl-Ester Acylhydrolase, EC 3.1.1.13
   H2O + Cholesterol-Ester-6,9,12,15,18-Tetraco => H+ + Cholesterol + 6Z,9Z,12Z,15Z,18Z-Tetracosapentaenoic Acid  (endoplasmic reticulum)
   Genes: LIPA or CEL

108. Acyl Coenzyme A:Cholesterol O-Acyltransferase, EC 2.3.1.26
   Cholesterol + (4Z,7Z,10Z,13Z,16Z)-Docosapentaenoyl Coenzyme A => CoA + Cholesterol-Ester-4,7,10,13,16-Docosa  (endoplasmic reticulum)
   Genes: SOAT1 or SOAT2

109. Steryl-Ester Acylhydrolase, EC 3.1.1.13
   H2O + Cholesterol-Ester-4,7,10,13,16-Docosa => H+ + Cholesterol + (4Z,7Z,10Z,13Z,16Z)-Docosa-4,7,10,13,16-Pentaenoic Acid  (endoplasmic reticulum)
   Genes: LIPA or CEL

110. Acyl Coenzyme A:Cholesterol O-Acyltransferase, EC 2.3.1.26
   Cholesterol + (11Z,14Z)-Icosadienoyl Coenzyme A => CoA + Cholest-5-En-3Beta-Yl (11Z,14Z-Eicosadienoate)  (endoplasmic reticulum)
   Genes: SOAT1 or SOAT2

111. Steryl-Ester Acylhydrolase, EC 3.1.1.13
   H2O + Cholest-5-En-3Beta-Yl (11Z,14Z-Eicosadienoate) => H+ + Cholesterol + 11Z,14Z-Eicosadienoic Acid  (endoplasmic reticulum)
   Genes: LIPA or CEL

112. Acyl Coenzyme A:Cholesterol O-Acyltransferase, EC 2.3.1.26
   Cholesterol + 13Z,16Z-Docosadienoyl Coenzyme A => CoA + Cholest-5-En-3Beta-Yl (13Z,16Z-Docosadienoate)  (endoplasmic reticulum)
   Genes: SOAT1 or SOAT2

113. Steryl-Ester Acylhydrolase, EC 3.1.1.13
   H2O + Cholest-5-En-3Beta-Yl (13Z,16Z-Docosadienoate) => H+ + Cholesterol + 13Z,16Z-Docosadienoic Acid  (endoplasmic reticulum)
   Genes: LIPA or CEL

114. Lanosterol D24-Reductase, EC 1.3.1.72
   NADP+ + 5Alpha-Cholest-7-En-3Beta-Ol <=> H+ + NADPH + 5Alpha-Cholesta-7,24-Dien-3Beta-Ol  (endoplasmic reticulum)
   Genes: DHCR24
   Evidence: PMID 7946524

115. 24-Dehydrocholesterol Reductase [Precursor], EC 2.3.1.42
   FADH2 + 5Alpha-Cholesta-7,24-Dien-3Beta-Ol => FAD + 5Alpha-Cholest-7-En-3Beta-Ol  (endoplasmic reticulum)
   Genes: DHCR24 or CYP7A1
   Evidence: PMID 17984220, 19520779, 19520780
   Note: lanosterol -> cholesterol pathway FAD known to be cofactor, other details missing NJ

116. Lathosterol Oxidase, EC 1.3.3.2
   Oxygen + H+ + NADPH + 5Alpha-Cholesta-7,24-Dien-3Beta-Ol => 2 H2O + NADP+ + Cholesta-5,7,24-Trien-3Beta-Ol  (endoplasmic reticulum)
   Genes: SC5D
   Evidence: PMID 10344195
   Note: lanosterol -> cholesterol pathway NJ

117. 7-Dehydrocholesterol Reductase, EC 1.3.1.21
   H+ + NADPH + Cholesta-5,7,24-Trien-3Beta-Ol => NADP+ + Desmosterol  (endoplasmic reticulum)
   Genes: DHCR7
   Evidence: PMID 9465114
   Note: lanosterol -> cholesterol pathway see paper refs Moebius et al PNAS 95:1899-1902 - check/re-check lit for more specific details (NADPH known to be cofactor - also NADH?, possibly rev?) NJ

118. 24-Dehydrocholesterol Reductase [Precursor], EC 2.3.1.42
   FADH2 + Desmosterol => Cholesterol + FAD  (endoplasmic reticulum)
   Genes: DHCR24
   Evidence: PMID 17984220, 19520779, 19520780
   Note: lanosterol -> cholesterol pathway FAD known to be cofactor, other details missing NJ

119. 3-Beta-Hydroxysteroid-Delta (8), Delta (7)-Isomerase, EC 5.3.3.5
   Zymosterol => 5Alpha-Cholesta-7,24-Dien-3Beta-Ol  (endoplasmic reticulum)
   Genes: EBP
   Evidence: PMID 10391219
   Note: involved in lanosterol -> cholesterol pathway NJ

120. Delta24-Sterol Reductase, EC 1.3.1.72
   H+ + NADPH + Zymosterol => NADP+ + Cholesta-8(9)-En-3Beta-Ol  (endoplasmic reticulum)
   Genes: DHCR24
   Evidence: PMID 12162789, 9291139, 9638657

121. C-4 Methyl Sterol Oxidase
   Oxygen + 3-Keto-4-Methylzymosterol + NAD+ => H+ + CO2 + NADH + Zymosterol Intermediate 2  (endoplasmic reticulum)
   Genes: MSMO1 or NSDHL
   Note: double check rxn specifics - see lit ref: Marijanovic,  Molecular Endocrinology 2003 17:1715-1725 ER version NJ

122. C-3 Sterol Dehydrogenase (4-Methylzymosterol), EC 5.3.3.1
   4Alpha-Methylzymosterol-4-Carboxylate + NAD+ => H+ + CO2 + 3-Keto-4-Methylzymosterol + NADH  (endoplasmic reticulum)
   Genes: NSDHL
   Evidence: PMID 12829805
   Note: NCD ER version NJ

123. Presqualene Diphosphate:Farnesyl-Diphosphate Farnesyltransferase, EC 2.5.1.21
   H+ + NADPH + Presqualene Diphosphate <=> NADP+ + Diphosphate + Squalene  (endoplasmic reticulum)
   Genes: FDFT1
   Evidence: PMID 10449533, 1527001, 7864626, 8509416

124. Farnesyl-Diphosphate:Farnesyl-Diphosphate Farnesyltransferase, EC 2.5.1.21
   2 Farnesyl Diphosphate <=> Diphosphate + Presqualene Diphosphate  (endoplasmic reticulum)
   Genes: FDFT1
   Evidence: PMID 11108725, 1527001, 17180682, 7864626, 8509416

125. Lecithin-Cholesterol Acyltransferase, Formation of 1-Myristoylglycerophosphocholine, EC 2.3.1.43
   Cholesterol + Phosphatidylcholine => Cholesterol Ester + 1-Myristoylglycerophosphocholine  (extracellular space)
   Genes: LCAT
   Evidence: PMID 22566575

126. Lecithin-Cholesterol Acyltransferase, Formation of 1-Oleoylglycerophosphocholine (Delta 9), EC 2.3.1.43
   Cholesterol + Phosphatidylcholine => Cholesterol Ester + 1-Oleoylglycerophosphocholine (Delta 9)  (extracellular space)
   Genes: LCAT
   Evidence: PMID 22566575

127. Lecithin-Cholesterol Acyltransferase, Formation of 1-Oleoylglycerophosphoethanolamine (Delta 9), EC 2.3.1.43
   Cholesterol + Phosphatidylethanolamine => Cholesterol Ester + 1-Oleoylglycerophosphoethanolamine (Delta 9)  (extracellular space)
   Genes: LCAT
   Evidence: PMID 22566575

128. Lecithin-Cholesterol Acyltransferase, Formation of 1-Palmitoleoylglycerophosphocholine (Delta 9), EC 2.3.1.43
   Cholesterol + Phosphatidylcholine => Cholesterol Ester + 1-Palmitoleoylglycerophosphocholine (Delta 9)  (extracellular space)
   Genes: LCAT
   Evidence: PMID 22566575

129. Lecithin-Cholesterol Acyltransferase, Formation of 1-Palmitoylglycerophosphocholine, EC 2.3.1.43
   Cholesterol + Phosphatidylcholine => Cholesterol Ester + 1-Palmitoylglycerophosphocholine  (extracellular space)
   Genes: LCAT
   Evidence: PMID 22566575

130. Lecithin-Cholesterol Acyltransferase, Formation of 1-Palmitoylglycerophosphoethanolamine, EC 2.3.1.43
   Cholesterol + Phosphatidylethanolamine => Cholesterol Ester + 1-Palmitoylglycerophosphoethanolamine  (extracellular space)
   Genes: LCAT
   Evidence: PMID 22566575

131. Lecithin-Cholesterol Acyltransferase, Formation of 1-Palmitoylglycerophosphoinositol, EC 2.3.1.43
   Cholesterol + 1-Phosphatidyl-1D-Myo-Inositol => Cholesterol Ester + 1-Palmitoylglycerophosphoinositol  (extracellular space)
   Genes: LCAT
   Evidence: PMID 22566575

132. Lecithin-Cholesterol Acyltransferase, Formation of 1-Stearoylglycerophosphocholine, EC 2.3.1.43
   Cholesterol + Phosphatidylcholine => Cholesterol Ester + 1-Stearoylglycerophosphocholine  (extracellular space)
   Genes: LCAT
   Evidence: PMID 22566575

133. Lecithin-Cholesterol Acyltransferase, Formation of 1-Stearoylglycerophosphoethanolamine, EC 2.3.1.43
   Cholesterol + Phosphatidylethanolamine => Cholesterol Ester + 1-Stearoylglycerophosphoethanolamine  (extracellular space)
   Genes: LCAT
   Evidence: PMID 22566575

134. Lecithin-Cholesterol Acyltransferase, Formation of 1-Stearoylglycerophosphoinositol, EC 2.3.1.43
   Cholesterol + 1-Phosphatidyl-1D-Myo-Inositol => Cholesterol Ester + 1-Stearoylglycerophosphoinositol  (extracellular space)
   Genes: LCAT
   Evidence: PMID 22566575

135. Lecithin-Cholesterol Acyltransferase, Formation of 2-Linoleoylglycerophosphocholine, EC 2.3.1.43
   Cholesterol + Phosphatidylcholine => Cholesterol Ester + 2-Linoleoylglycerophosphocholine  (extracellular space)
   Genes: LCAT
   Evidence: PMID 22566575

136. Lecithin-Cholesterol Acyltransferase, Formation of 2-Linoleoylglycerophosphoethanolamine, EC 2.3.1.43
   Cholesterol + Phosphatidylethanolamine => Cholesterol Ester + 2-Linoleoylglycerophosphoethanolamine  (extracellular space)
   Genes: LCAT
   Evidence: PMID 22566575